A KEGG organism pathway
Organism: Burkholderia pseudomallei NCTC 13179 (Prokaryotes > Bacteria > Betaproteobacteria > Burkholderia)
Derived from the reference map by orthology, which does not show that the pathway is active here.

[Reaction sequence 1]
1. Chorismate <=> 4-Hydroxybenzoate. 4-Hydroxybenzoate + Pyruvate <=> Chorismate (R01302, EC 4.1.3.40). Catalysed by chorismate lyase: BBK_427, BBK_4878.
2. 4-Hydroxybenzoate + all-trans-Polyprenyl diphosphate => 4-Hydroxy-3-polyprenylbenzoate. all-trans-Polyprenyl diphosphate + 4-Hydroxybenzoate <=> 4-Hydroxy-3-polyprenylbenzoate + Diphosphate (R05000, EC 2.5.1.39). Catalysed by 4-hydroxybenzoate polyprenyltransferase: ubiA (BBK_2067).
3. 4-Hydroxy-3-polyprenylbenzoate => 2-Polyprenylphenol. 2-Polyprenylphenol + CO2 <=> 4-Hydroxy-3-polyprenylbenzoate (R04985, EC 4.1.1.98). Catalysed by 4-hydroxy-3-polyprenylbenzoate decarboxylase: ubiD (BBK_2321); flavin prenyltransferase: BBK_1833.
4. 2-Polyprenylphenol => 2-Polyprenyl-6-hydroxyphenol. 2-Polyprenylphenol + NADPH + H+ + Oxygen <=> 2-Polyprenyl-6-hydroxyphenol + NADP+ + H2O (R08768, EC 1.14.13.240). Catalysed by 2-polyprenylphenol 6-hydroxylase: BBK_1853.
5. 2-Polyprenyl-6-hydroxyphenol => 2-Polyprenyl-6-methoxyphenol. 2-Polyprenyl-6-hydroxyphenol + S-Adenosyl-L-methionine <=> 2-Polyprenyl-6-methoxyphenol + S-Adenosyl-L-homocysteine (R08769, EC 2.1.1.222). Catalysed by 2-polyprenyl-6-hydroxyphenyl methylase / 3-demethylubiquinone-9 3-methyltransferase: ubiG (BBK_2423).
6. 2-Polyprenyl-6-methoxyphenol => 2-Methoxy-6-all-trans-polyprenyl-1,4-benzoquinol. 2-Polyprenyl-6-methoxyphenol + Oxygen <=> 2-Methoxy-6-all-trans-polyprenyl-1,4-benzoquinol + H2O (R12658, EC 1.14.13.-). Catalysed by 2-octaprenyl-6-methoxyphenol hydroxylase: BBK_2031.
7. 2-Methoxy-6-all-trans-polyprenyl-1,4-benzoquinol => 5-Methoxy-2-methyl-3-(all-trans-polyprenyl)benzene-1,4-diol. S-Adenosyl-L-methionine + 2-Methoxy-6-all-trans-polyprenyl-1,4-benzoquinol <=> S-Adenosyl-L-homocysteine + 5-Methoxy-2-methyl-3-(all-trans-polyprenyl)benzene-1,4-diol (R09737, EC 2.1.1.201). Catalysed by demethylmenaquinone methyltransferase / 2-methoxy-6-polyprenyl-1,4-benzoquinol methylase: BBK_848.
8. 5-Methoxy-2-methyl-3-(all-trans-polyprenyl)benzene-1,4-diol => 3-Demethylubiquinol. 5-Methoxy-2-methyl-3-(all-trans-polyprenyl)benzene-1,4-diol + Reduced acceptor + Oxygen <=> 3-Demethylubiquinol + Acceptor + H2O (R12067, EC 1.14.99.60). Catalysed by 3-demethoxyubiquinol 3-hydroxylase: BBK_1883.
9. 3-Demethylubiquinol => Ubiquinol. S-Adenosyl-L-methionine + 3-Demethylubiquinol <=> S-Adenosyl-L-homocysteine + Ubiquinol (R12657, EC 2.1.1.64). Catalysed by 2-polyprenyl-6-hydroxyphenyl methylase / 3-demethylubiquinone-9 3-methyltransferase: ubiG.

[Further reactions]
* Chorismate <=> Isochorismate (R01717, EC 5.4.4.2). Catalysed by salicylate biosynthesis isochorismate synthase: BBK_3909.
* Demethylmenaquinol => Menaquinol. Demethylmenaquinol + S-Adenosyl-L-methionine <=> Menaquinol + S-Adenosyl-L-homocysteine (R09736, EC 2.1.1.163). Catalysed by demethylmenaquinone methyltransferase / 2-methoxy-6-polyprenyl-1,4-benzoquinol methylase: BBK_848.
* Phylloquinone => Phylloquinol. Phylloquinone + NADH + H+ <=> Phylloquinol + NAD+ (R03816, EC 1.6.5.2). Catalysed by NAD(P)H dehydrogenase (quinone): BBK_5381; NAD(P)H dehydrogenase (quinone): wrbA (BBK_12), BBK_1616.
* Links 2-Polyprenyl-3-methyl-6-methoxy-1,4-benzoquinone and 2-Polyprenyl-3-methyl-5-hydroxy-6-methoxy-1,4-benzoquinone. 2-Polyprenyl-3-methyl-6-methoxy-1,4-benzoquinone + Reduced acceptor + Oxygen <=> 2-Polyprenyl-3-methyl-5-hydroxy-6-methoxy-1,4-benzoquinone + Acceptor + H2O (R08775, EC 1.14.13.-). Catalysed by 3-demethoxyubiquinol 3-hydroxylase: BBK_1883.
* Menaquinone => Menaquinol. Menaquinone + H+ + NADH <=> Menaquinol + NAD+ (R02964, EC 1.6.5.2). Catalysed by NAD(P)H dehydrogenase (quinone): BBK_5381; NAD(P)H dehydrogenase (quinone): wrbA, BBK_1616.
* 3-(4-Hydroxyphenyl)pyruvate => Homogentisate. 3-(4-Hydroxyphenyl)pyruvate + Oxygen <=> Homogentisate + CO2 (R02521, EC 1.13.11.27). Catalysed by 4-hydroxyphenylpyruvate dioxygenase: hppD (BBK_1622).
* 2-Polyprenyl-6-methoxyphenol + Oxygen <=> 2-Polyprenyl-6-methoxy-1,4-benzoquinone + H2O (R08773, EC 1.14.13.-). Catalysed by 2-octaprenyl-6-methoxyphenol hydroxylase: BBK_2031.
* 2-Polyprenyl-6-methoxy-1,4-benzoquinone + S-Adenosyl-L-methionine <=> 2-Polyprenyl-3-methyl-6-methoxy-1,4-benzoquinone + S-Adenosyl-L-homocysteine (R08774). Catalysed by demethylmenaquinone methyltransferase / 2-methoxy-6-polyprenyl-1,4-benzoquinol methylase: BBK_848.

This pathway is Ubiquinone and other terpenoid-quinone biosynthesis - Burkholderia pseudomallei NCTC 13179.
KEGG pathway bpk00130
Class: Metabolism > Metabolism of cofactors and vitamins

[Modules complete in this genome]
* Ubiquinone biosynthesis, prokaryotes, chorismate (+ polyprenyl-PP) => ubiquinol (M00117)
* Ubiquinone biosynthesis, O2-independent, prokaryotes, chorismate (+ polyprenyl-PP) => ubiquinol (M00989)
